One subsystem of AGORA2 Salmonella enterica subsp enterica serovar Agona str 72 A 52, a genome-scale metabolic model of Salmonella enterica subsp enterica serovar Agona str 72 A 52, version 2.01: 18 reactions and 9 genes.

reaction | equation | compartment | EC | gene rule | PMID
Hydrolysis of L-alanyl-L-aspartate | L-alanyl-L-aspartate + H2O <-> L-alanine + L-aspartate | cytosol | 3.4.11.23 | (WP_001018214.1 or SA72_RS27385) or SA72_RS16810 or SA72_RS17185 or SA72_RS21215 or SA72_RS22820 or (WP_000133541.1 or SA72_RS15760) or (SA72_RS22150 or SA72_RS22820) | -
Hydrolysis of L-alanyl-L-glutamine | L-alanyl-L-glutamine + H2O <-> L-alanine + L-glutamine | cytosol | 3.4.11.23 | (SA72_RS27385 or WP_001018214.1) or SA72_RS16810 or SA72_RS17185 or SA72_RS21215 or SA72_RS22820 or (WP_000133541.1 or SA72_RS15760) or (SA72_RS22820 or SA72_RS22150) | -
Hydrolysis of L-alanyl-L-glutamate | L-alanyl-L-glutamate + H2O <-> L-alanine + L-glutamate | cytosol | 3.4.11.23 | (SA72_RS27385 or WP_001018214.1) or SA72_RS16810 or SA72_RS17185 or SA72_RS21215 or SA72_RS22820 or (WP_000133541.1 or SA72_RS15760) or (SA72_RS22150 or SA72_RS22820) | -
Hydrolysis of L-alanylglycine | L-alanylglycine + H2O <-> L-alanine + Glycine | cytosol | 3.4.11.23 | (SA72_RS27385 or WP_001018214.1) or SA72_RS16810 or SA72_RS17185 or SA72_RS21215 or SA72_RS22820 or (SA72_RS15760 or WP_000133541.1) or (SA72_RS22820 or SA72_RS22150) | -
Hydrolysis of L-alanyl-L-histidine | L-alanyl-L-histidine + H2O <-> L-alanine + L-histidine | cytosol | 3.4.11.23 | (SA72_RS27385 or WP_001018214.1) or SA72_RS16810 or SA72_RS17185 or SA72_RS21215 or SA72_RS22820 or (SA72_RS15760 or WP_000133541.1) or (SA72_RS22820 or SA72_RS22150) | -
Hydrolysis of L-alanyl-L-leucine | L-alanyl-L-leucine + H2O <-> L-alanine + L-leucine | cytosol | 3.4.11.23 | (WP_001018214.1 or SA72_RS27385) or SA72_RS16810 or SA72_RS17185 or SA72_RS21215 or SA72_RS22820 or (WP_000133541.1 or SA72_RS15760) or (SA72_RS22820 or SA72_RS22150) | -
Hydrolysis of L-alanyl-L-threonine | L-alanyl-L-threonine + H2O <-> L-alanine + L-threonine | cytosol | 3.4.11.23 | (SA72_RS27385 or WP_001018214.1) or SA72_RS16810 or SA72_RS17185 or SA72_RS21215 or SA72_RS22820 or (WP_000133541.1 or SA72_RS15760) or (SA72_RS22820 or SA72_RS22150) | -
Hydrolysis of L-methionyl-L-alanine | H2O + L-methionyl-L-alanine <-> L-alanine + L-methionine | cytosol | 3.4.11.23 | (SA72_RS27385 or WP_001018214.1) or SA72_RS16810 or SA72_RS17185 or SA72_RS21215 or SA72_RS22820 or (WP_000133541.1 or SA72_RS15760) or (SA72_RS22820 or SA72_RS22150) | -
Hydrolysis of Glycyl-L-methionine | Glycyl-L-methionine + H2O <-> Glycine + L-methionine | cytosol | 3.4.11.23 | (WP_001018214.1 or SA72_RS27385) or SA72_RS16810 or SA72_RS17185 or SA72_RS21215 or SA72_RS22820 or (WP_000133541.1 or SA72_RS15760) or (SA72_RS22820 or SA72_RS22150) | -
Hydrolysis of Glycyl-L-asparagine | Glycyl-L-asparagine + H2O <-> L-asparagine + Glycine | cytosol | 3.4.11.23 | (SA72_RS27385 or WP_001018214.1) or SA72_RS16810 or SA72_RS17185 or SA72_RS21215 or SA72_RS22820 or (SA72_RS15760 or WP_000133541.1) or (SA72_RS22150 or SA72_RS22820) | -
Hydrolysis of Glycyl-L-aspartate | Glycyl-L-aspartate + H2O <-> L-aspartate + Glycine | cytosol | 3.4.11.23 | (SA72_RS27385 or WP_001018214.1) or SA72_RS16810 or SA72_RS17185 or SA72_RS21215 or SA72_RS22820 or (WP_000133541.1 or SA72_RS15760) or (SA72_RS22820 or SA72_RS22150) | -
Hydrolysis of Glycyl-L-glutamine | Glycyl-L-glutamine + H2O <-> L-glutamine + Glycine | cytosol | 3.4.11.23 | (SA72_RS27385 or WP_001018214.1) or SA72_RS16810 or SA72_RS17185 or SA72_RS21215 or SA72_RS22820 or (WP_000133541.1 or SA72_RS15760) or (SA72_RS22150 or SA72_RS22820) | -
Hydrolysis of Glycyl-L-glutamate | Glycyl-L-glutamate + H2O <-> L-glutamate + Glycine | cytosol | 3.4.11.23 | (SA72_RS27385 or WP_001018214.1) or SA72_RS16810 or SA72_RS17185 or SA72_RS21215 or SA72_RS22820 or (WP_000133541.1 or SA72_RS15760) or (SA72_RS22150 or SA72_RS22820) | -
Hydrolysis of Glycylleucine | Glycylleucine + H2O <-> Glycine + L-leucine | cytosol | 3.4.11.2 | (SA72_RS27385 or WP_001018214.1) or SA72_RS16810 or SA72_RS17185 or SA72_RS21215 or SA72_RS22820 or (WP_000133541.1 or SA72_RS15760) or (SA72_RS22820 or SA72_RS22150) | -
Hydrolysis of Glycylphenylalanine | Glycylphenylalanine + H2O <-> Glycine + L-phenylalanine | cytosol | 3.4.11.2 | (SA72_RS27385 or WP_001018214.1) or SA72_RS16810 or SA72_RS17185 or SA72_RS21215 or SA72_RS22820 or (SA72_RS15760 or WP_000133541.1) or (SA72_RS22150 or SA72_RS22820) | -
Hydrolysis of Prolylglycine | Glycylproline + H2O <-> Glycine + L-proline | cytosol | 3.4.13.18 | (WP_001018214.1 or SA72_RS27385) or SA72_RS16810 or SA72_RS17185 or SA72_RS21215 or SA72_RS22820 or (SA72_RS15760 or WP_000133541.1) or (SA72_RS22820 or SA72_RS22150) | -
Hydrolysis of Glycyl-L-tyrosine | Glycyl-L-tyrosine + H2O <-> Glycine + L-tyrosine | cytosol | 3.4.11.23 | (WP_001018214.1 or SA72_RS27385) or SA72_RS16810 or SA72_RS17185 or SA72_RS21215 or SA72_RS22820 or (SA72_RS15760 or WP_000133541.1) or (SA72_RS22820 or SA72_RS22150) | -
Gly-Cys aminopeptidase | Gly-Cys + H2O -> L-cysteine + Glycine | cytosol | - | (SA72_RS27385 or WP_001018214.1) or SA72_RS16810 or SA72_RS17185 or SA72_RS21215 or SA72_RS22820 or (WP_000133541.1 or SA72_RS15760) or (SA72_RS22820 or SA72_RS22150) | -

Subsystem: Peptide metabolism